Murein Recycling in Prevotella bergensis DSM 17361
Subsystem of EMBL GEMs Prevotella bergensis DSM 17361, a genome-scale metabolic model of Prevotella bergensis DSM 17361. It holds 12 reactions and 10 genes.
The model file names no subsystems; reactions are grouped by the subsystem or pathway that their identifiers have in BiGG, VMH, KEGG or MetaCyc, so a group may be only a fragment of its pathway.

reaction | equation | compartment | EC | gene rule | PMID
LALGP: L-alanyl-gamma-L-glutamate peptidase | L-alanine-L-glutamate + H2O → L-Alanine + L-Glutamate | cytosol | 3.4.13.18 | WP_044123395.1 | -
MDDEP3pp: Murein D,D-endopeptidase (murein5px4p) (periplasm) | H2O + Two disacharide linked murein units, pentapeptide crosslinked tetrapeptide (A2pm->D-ala) (middle of chain) → Two linked disacharide pentapeptide and tetrapeptide murein units (uncrosslinked, middle of chain) | periplasm | - | WP_007173658.1 | -
MDDEP4pp: Murein D,D-endopeptidase (murein4px4px4p) (periplasm) | H2O + Three disacharide linked murein units (tetrapeptide crosslinked tetrapeptide (A2pm->D-ala) & tetrapeptide corsslinked tetrapeptide (A2pm->D-ala)) (middle of chain) → Three disacharide linked murein units (tetrapeptide crosslinked tetrapeptide (A2pm->D-ala), one uncrosslinked tetrapaptide) (middle of chain) | periplasm | - | WP_007173658.1 | -
MLTGY4pp: Murein lytic transglycosylase (murein4px4p4p) (periplasm) | Three disacharide linked murein units (tetrapeptide crosslinked tetrapeptide (A2pm->D-ala), one uncrosslinked tetrapaptide) (middle of chain) → N-Acetyl-D-glucosamine(anhydrous)N-Acetylmuramyl-tetrapeptide + Two disacharide linked murein units, tetrapeptide corsslinked tetrapeptide (A2pm->D-ala) (middle of chain) | periplasm | - | WP_007173670.1 or WP_007174084.1 | -
AGM4PApp: N-Acetyl-D-glucosamine(anhydrous)N-Acetylmuramyl-tetrapeptide amidase (periplasm) | N-Acetyl-D-glucosamine(anhydrous)N-Acetylmuramyl-tetrapeptide + H2O → L-alanine-D-glutamate-meso-2,6-diaminoheptanedioate-D-alanine + N-Acetyl-D-glucosamine(anhydrous)N-Acetylmuramic acid | periplasm | - | WP_044123591.1 | -
4PCPpp: Tetrapeptide L,D-carboxypeptidase (periplasm) | L-alanine-D-glutamate-meso-2,6-diaminoheptanedioate-D-alanine + H2O → L-alanine-D-glutamate-meso-2,6-diaminoheptanedioate + D-Alanine | periplasm | - | - | -
MDDEP1pp: Murein D,D-endopeptidase (murein4px4p) (periplasm) | H2O + Two disacharide linked murein units, tetrapeptide corsslinked tetrapeptide (A2pm->D-ala) (middle of chain) → Two linked disacharide tetrapeptide murein units (uncrosslinked, middle of chain) | periplasm | - | WP_007173658.1 | -
MLTGY1pp: Murein lytic transglycosylase (murein4p4p) (periplasm) | Two linked disacharide tetrapeptide murein units (uncrosslinked, middle of chain) → 2 N-Acetyl-D-glucosamine(anhydrous)N-Acetylmuramyl-tetrapeptide | periplasm | - | WP_007173670.1 or WP_007174084.1 | -
MLDEP2pp: Murein L,D-endopeptidase (murein5px3p) (periplasm) | H2O + Two disacharide linked murein units, pentapeptide corsslinked tripeptide (A2pm->A2pm) (middle of chain) → Two linked disacharide pentapeptide and tripeptide murein units (uncrosslinked, middle of chain) | periplasm | - | WP_007172888.1 or WP_007174266.1 or WP_007174322.1 or WP_007174872.1 or WP_044123418.1 | -
MLTGY2pp: Murein lytic transglycosylase (murein4p3p) (periplasm) | Two linked disacharide tetrapeptide and tripeptide murein units (uncrosslinked, middle of chain) → N-Acetyl-D-glucosamine(anhydrous)N-Acetylmuramyl-tripeptide + N-Acetyl-D-glucosamine(anhydrous)N-Acetylmuramyl-tetrapeptide | periplasm | - | WP_007173670.1 or WP_007174084.1 | -
AGM3PApp: N-Acetyl-D-glucosamine(anhydrous)N-Acetylmuramyl-tripeptide amidase (periplasm) | N-Acetyl-D-glucosamine(anhydrous)N-Acetylmuramyl-tripeptide + H2O → L-alanine-D-glutamate-meso-2,6-diaminoheptanedioate + N-Acetyl-D-glucosamine(anhydrous)N-Acetylmuramic acid | periplasm | - | WP_044123591.1 | -
MLTGY3pp: Murein lytic transglycosylase (murein3p3p) (periplasm) | Two linked disacharide tripeptide murein units (uncrosslinked, middle of chain) → 2 N-Acetyl-D-glucosamine(anhydrous)N-Acetylmuramyl-tripeptide | periplasm | - | WP_007173670.1 or WP_007174084.1 | -

Genes: WP_044123591.1, WP_044123395.1, WP_007173658.1, WP_007172888.1, WP_007174266.1, WP_007174322.1, WP_007174872.1, WP_044123418.1, WP_007173670.1, WP_007174084.1